Carbohydrates and related molecules in an organism or community that the file does not name
Subsystem of SRR9274600.asm1 (Gibbons-Lab/2021_microbiome_course_data), a genome-scale metabolic model of an organism or community that the file does not name. It holds 9 reactions and 7 genes.
The model file names no subsystems; reactions are grouped by the subsystem or pathway that their identifiers have in BiGG, VMH, KEGG or MetaCyc, so a group may be only a fragment of its pathway.

1. Aldehyde dehydrogenase  aminoacetaldehyde  NAD
   Aminoacetaldehyde C2H5NO + H2O + NAD+ → Glycine + 2 H+ + NADH  (cytosol)
   MetaNetX MNXR95752

2. Galactarate dehydratase, EC 4.2.1.42
   D Galactarate → 5 Dehydro 4 deoxy D glucarate + H2O  (cytosol)
   Genes: k141_189_76
   Rhea 16005, 16006; KEGG R05608; MetaNetX MNXR99955

3. 5 dehydro 4 deoxyglucarate dehydratase
   5 Dehydro 4 deoxy D glucarate + H+ → 2 5 Dioxopentanoate + CO2 + H2O  (cytosol)
   MetaNetX MNXR97069

4. Glyoxalate carboligase, EC 4.1.1.47
   2 Glyoxylate + H+ → 2 Hydroxy 3 oxopropanoate + CO2  (cytosol)
   Genes: k141_118_60
   Rhea 10136, 10137; KEGG R00013; MetaNetX MNXR100303

5. 2 hydroxy 3 oxopropionate reductase  NAD, EC 1.1.1.60
   (R)-Glycerate + NAD+ ⇌ 2 Hydroxy 3 oxopropanoate + H+ + NADH  (cytosol)
   Rhea 18845, 18846; KEGG R01745; MetaNetX MNXR100682

6. Inositol catabolic reactions  lumped
   2-Inosose + ATP → ADP + Dihydroxyacetone phosphate + 2 H+ + Malonate semialdehyde  (cytosol)
   Genes: k141_118_60 and k141_147_38 and k141_76_37
   MetaNetX MNXR100843

7. Alpha N arabinofuranosidase
   Alpha L Arabinan + 3 H2O → 3 L-Arabinose  (extracellular space)
   Genes: k141_125_86
   MetaNetX MNXR100955

8. B phosphoglucomutase, EC 5.4.2.6
   Beta D glucose 6 phosphate ⇌ Beta D Glucose 1 phosphate  (cytosol)
   Genes: k141_109_36
   Rhea 20113, 20114; KEGG R02728; MetaNetX MNXR102549

9. Succinate dehydrogenase
   FADH2 [cytosol] + 2 H+ [extracellular space] + Menaquinone 7 [cytosol] → FAD [cytosol] + 2 H+ [cytosol] + Menaquinol 7 [cytosol]
   Genes: k141_100_12
   MetaNetX MNXR104631

Genes: k141_189_76, k141_118_60, k141_147_38, k141_76_37, k141_125_86, k141_109_36, k141_100_12